# Tyrosine metabolism - Staphylococcus aureus RF122
KEGG pathway sab00350
Organism: Staphylococcus aureus RF122 (Prokaryotes > Bacteria > Bacilli > Staphylococcus)
Genes are placed on KEGG's reference pathway by orthology. The organism may not use every step.
Class: Metabolism > Amino acid metabolism

## Reactions
  L-Tyrosine <=> 3-(4-Hydroxyphenyl)pyruvate. L-Tyrosine + 2-Oxoglutarate <=> 3-(4-Hydroxyphenyl)pyruvate + L-Glutamate (R00734, EC 2.6.1.9). Catalysed by histidinol-phosphate aminotransferase: SAB0673.
  3,4-Dihydroxyphenylethyleneglycol <=> 3,4-Dihydroxymandelaldehyde. 3,4-Dihydroxyphenylethyleneglycol + NAD+ <=> 3,4-Dihydroxymandelaldehyde + NADH + H+ (R04880, EC 1.1.1.1). Catalysed by acetaldehyde dehydrogenase / alcohol dehydrogenase: SAB0089; alcohol dehydrogenase, propanol-preferring: adhA (SAB0557).
